Folate transport and metabolism - Burkholderia sp. THE68
KEGG pathway burt04981
Organism: Burkholderia sp. THE68 (Prokaryotes > Bacteria > Betaproteobacteria > Burkholderia)
The steps and any description are KEGG's general ones. This genome's genes are matched to them by orthology.
Only part of this genome's gene assignments is listed here.
Class: Organismal Systems > Digestive system

Genes
  metH1 (BTHE68_01380): 5-methyltetrahydrofolate--homocysteine methyltransferase [K00548; EC 2.1.1.13]
  metH2 (BTHE68_01390): 5-methyltetrahydrofolate--homocysteine methyltransferase [K00548; EC 2.1.1.13]
  thyA (BTHE68_18310): thymidylate synthase [K00560; EC 2.1.1.45]
  glyA1_1 (BTHE68_20580): glycine hydroxymethyltransferase [K00600; EC 2.1.2.1]
  glyA1_2 (BTHE68_53120): glycine hydroxymethyltransferase [K00600; EC 2.1.2.1]
  glyA2 (BTHE68_69680): glycine hydroxymethyltransferase [K00600; EC 2.1.2.1]
